A KEGG organism pathway
Organism: Lelliottia jeotgali (Prokaryotes > Bacteria > Enterobacteria > Lelliottia)
The steps and any description are KEGG's general ones. This genome's genes are matched to them by orthology.

Reaction sequence 1:
1) Pyruvate => (S)-2-Acetolactate. (S)-2-Acetolactate + CO2 <=> 2 Pyruvate (R00226, EC 2.2.1.6). Catalysed by acetolactate synthase I/II/III large subunit: LJPFL01_0028, LJPFL01_0714, LJPFL01_4134; acetolactate synthase I/III small subunit: LJPFL01_0029, LJPFL01_0715; acetolactate synthase II small subunit: LJPFL01_4133.
2) (S)-2-Acetolactate <=> 3-Hydroxy-3-methyl-2-oxobutanoic acid (R05071, EC 1.1.1.86). Catalysed by ketol-acid reductoisomerase: LJPFL01_4128.
3) 3-Hydroxy-3-methyl-2-oxobutanoic acid => (R)-2,3-Dihydroxy-3-methylbutanoate. (R)-2,3-Dihydroxy-3-methylbutanoate + NADP+ <=> 3-Hydroxy-3-methyl-2-oxobutanoic acid + NADPH + H+ (R04440, EC 1.1.1.86). Catalysed by ketol-acid reductoisomerase: LJPFL01_4128.
Alternative to steps 2-3: (S)-2-Acetolactate => (R)-2,3-Dihydroxy-3-methylbutanoate. (R)-2,3-Dihydroxy-3-methylbutanoate + NADP+ <=> (S)-2-Acetolactate + NADPH + H+ (R04439, EC 1.1.1.86). Catalysed by ketol-acid reductoisomerase: LJPFL01_4128.
4) (R)-2,3-Dihydroxy-3-methylbutanoate => 3-Methyl-2-oxobutanoic acid. (R)-2,3-Dihydroxy-3-methylbutanoate <=> 3-Methyl-2-oxobutanoic acid + H2O (R04441, EC 4.2.1.9). Catalysed by dihydroxy-acid dehydratase: LJPFL01_4131.
5) 3-Methyl-2-oxobutanoic acid <=> L-Valine. L-Valine + 2-Oxoglutarate <=> 3-Methyl-2-oxobutanoic acid + L-Glutamate (R01214, EC 2.6.1.42). Catalysed by branched-chain amino acid aminotransferase: LJPFL01_4132.
6) New starting compound: 2-Oxobutanoate => (S)-2-Aceto-2-hydroxybutanoate. Pyruvate + 2-Oxobutanoate <=> (S)-2-Aceto-2-hydroxybutanoate + CO2 (R08648, EC 2.2.1.6). Catalysed by acetolactate synthase I/II/III large subunit: LJPFL01_0028, LJPFL01_0714, LJPFL01_4134; acetolactate synthase I/III small subunit: LJPFL01_0029, LJPFL01_0715; acetolactate synthase II small subunit: LJPFL01_4133.
7) (S)-2-Aceto-2-hydroxybutanoate <=> (R)-3-Hydroxy-3-methyl-2-oxopentanoate (R05069, EC 1.1.1.86). Catalysed by ketol-acid reductoisomerase: LJPFL01_4128.
8) (R)-3-Hydroxy-3-methyl-2-oxopentanoate => (R)-2,3-Dihydroxy-3-methylpentanoate. (R)-2,3-Dihydroxy-3-methylpentanoate + NADP+ <=> (R)-3-Hydroxy-3-methyl-2-oxopentanoate + NADPH + H+ (R05068, EC 1.1.1.86). Catalysed by ketol-acid reductoisomerase: LJPFL01_4128.
9) (R)-2,3-Dihydroxy-3-methylpentanoate => (S)-3-Methyl-2-oxopentanoic acid. (R)-2,3-Dihydroxy-3-methylpentanoate <=> (S)-3-Methyl-2-oxopentanoic acid + H2O (R05070, EC 4.2.1.9). Catalysed by dihydroxy-acid dehydratase: LJPFL01_4131.
10) (S)-3-Methyl-2-oxopentanoic acid <=> L-Isoleucine. L-Isoleucine + 2-Oxoglutarate <=> (S)-3-Methyl-2-oxopentanoic acid + L-Glutamate (R02199, EC 2.6.1.42). Catalysed by branched-chain amino acid aminotransferase: LJPFL01_4132.

Reaction sequence 2:
1) L-Aspartate => 4-Phospho-L-aspartate. ATP + L-Aspartate <=> ADP + 4-Phospho-L-aspartate (R00480, EC 2.7.2.4). Catalysed by aspartate kinase: LJPFL01_0230; bifunctional aspartokinase / homoserine dehydrogenase 1: LJPFL01_0642; bifunctional aspartokinase / homoserine dehydrogenase 2: LJPFL01_4162.
2) 4-Phospho-L-aspartate => L-Aspartate 4-semialdehyde. L-Aspartate 4-semialdehyde + Orthophosphate + NADP+ <=> 4-Phospho-L-aspartate + NADPH + H+ (R02291, EC 1.2.1.11). Catalysed by aspartate-semialdehyde dehydrogenase: LJPFL01_3946.
3) L-Aspartate 4-semialdehyde => (2S,4S)-4-Hydroxy-2,3,4,5-tetrahydrodipicolinate. L-Aspartate 4-semialdehyde + Pyruvate <=> (2S,4S)-4-Hydroxy-2,3,4,5-tetrahydrodipicolinate + H2O (R10147, EC 4.3.3.7). Catalysed by 4-hydroxy-tetrahydrodipicolinate synthase: LJPFL01_3026.
4) (2S,4S)-4-Hydroxy-2,3,4,5-tetrahydrodipicolinate => 2,3,4,5-Tetrahydrodipicolinate. 2,3,4,5-Tetrahydrodipicolinate + NAD+ + H2O <=> (2S,4S)-4-Hydroxy-2,3,4,5-tetrahydrodipicolinate + NADH + H+ (R04198, EC 1.17.1.8). Catalysed by 4-hydroxy-tetrahydrodipicolinate reductase: LJPFL01_0674. Alternatively: 2,3,4,5-Tetrahydrodipicolinate + NADP+ + H2O <=> (2S,4S)-4-Hydroxy-2,3,4,5-tetrahydrodipicolinate + NADPH + H+ (R04199, EC 1.17.1.8). Catalysed by 4-hydroxy-tetrahydrodipicolinate reductase: LJPFL01_0674.
5) 2,3,4,5-Tetrahydrodipicolinate => N-Succinyl-2-L-amino-6-oxoheptanedioate. Succinyl-CoA + 2,3,4,5-Tetrahydrodipicolinate + H2O <=> CoA + N-Succinyl-2-L-amino-6-oxoheptanedioate (R04365, EC 2.3.1.117). Catalysed by 2,3,4,5-tetrahydropyridine-2,6-dicarboxylate N-succinyltransferase: LJPFL01_0793.
6) N-Succinyl-2-L-amino-6-oxoheptanedioate => N-Succinyl-LL-2,6-diaminoheptanedioate. N-Succinyl-LL-2,6-diaminoheptanedioate + 2-Oxoglutarate <=> N-Succinyl-2-L-amino-6-oxoheptanedioate + L-Glutamate (R04475, EC 2.6.1.17). Catalysed by acetylornithine/N-succinyldiaminopimelate aminotransferase: LJPFL01_3891.
7) N-Succinyl-LL-2,6-diaminoheptanedioate => LL-2,6-Diaminoheptanedioate. N-Succinyl-LL-2,6-diaminoheptanedioate + H2O <=> Succinate + LL-2,6-Diaminoheptanedioate (R02734, EC 3.5.1.18). Catalysed by succinyl-diaminopimelate desuccinylase: LJPFL01_3019.
8) LL-2,6-Diaminoheptanedioate <=> meso-2,6-Diaminoheptanedioate (R02735, EC 5.1.1.7). Catalysed by diaminopimelate epimerase: LJPFL01_4102.
9) meso-2,6-Diaminoheptanedioate => L-Lysine. meso-2,6-Diaminoheptanedioate <=> L-Lysine + CO2 (R00451, EC 4.1.1.20). Catalysed by diaminopimelate decarboxylase: LJPFL01_3349.

Reaction sequence 3 (genes listed for only part of it):
1) L-Aspartate => 4-Phospho-L-aspartate. Reaction R00480 (LJPFL01_0230, LJPFL01_0642, LJPFL01_4162), as in step 1 of reaction sequence 2.
2) 4-Phospho-L-aspartate => L-Aspartate 4-semialdehyde. Reaction R02291 (LJPFL01_3946), as in step 2 of reaction sequence 2.
3) L-Aspartate 4-semialdehyde => L-Homoserine. L-Homoserine + NAD+ <=> L-Aspartate 4-semialdehyde + NADH + H+ (R01773, EC 1.1.1.3). Catalysed by bifunctional aspartokinase / homoserine dehydrogenase 1: LJPFL01_0642; bifunctional aspartokinase / homoserine dehydrogenase 2: LJPFL01_4162. Alternatively: L-Homoserine + NADP+ <=> L-Aspartate 4-semialdehyde + NADPH + H+ (R01775, EC 1.1.1.3). Catalysed by bifunctional aspartokinase / homoserine dehydrogenase 1: LJPFL01_0642; bifunctional aspartokinase / homoserine dehydrogenase 2: LJPFL01_4162.
4) L-Homoserine => O-Succinyl-L-homoserine. Succinyl-CoA + L-Homoserine <=> CoA + O-Succinyl-L-homoserine (R01777, EC 2.3.1.46). Catalysed by homoserine O-succinyltransferase/O-acetyltransferase: LJPFL01_0217.
5) O-Succinyl-L-homoserine => L-Cystathionine. O-Succinyl-L-homoserine + L-Cysteine <=> L-Cystathionine + Succinate (R03260, EC 2.5.1.48). Catalysed by cystathionine gamma-synthase: LJPFL01_4163.
6) From the product of step 3: L-Homoserine => O-Phospho-L-homoserine. ATP + L-Homoserine <=> ADP + O-Phospho-L-homoserine (R01771, EC 2.7.1.39). Catalysed by homoserine kinase: LJPFL01_0643.
7) O-Phospho-L-homoserine => L-Cystathionine. Reaction R13363. No gene is listed for this step.
8) L-Cystathionine => L-Homocysteine. L-Cystathionine + H2O <=> L-Homocysteine + Ammonia + Pyruvate (R01286, EC 4.4.1.13). Catalysed by cysteine-S-conjugate beta-lyase: LJPFL01_3514; cysteine-S-conjugate beta-lyase: LJPFL01_1886.
9) L-Homocysteine => L-Methionine. 5-Methyltetrahydrofolate + L-Homocysteine <=> Tetrahydrofolate + L-Methionine (R00946, EC 2.1.1.13). Catalysed by 5-methyltetrahydrofolate--homocysteine methyltransferase: LJPFL01_0222. Alternatively: 5-Methyltetrahydropteroyltri-L-glutamate + L-Homocysteine <=> Tetrahydropteroyltri-L-glutamate + L-Methionine (R04405, EC 2.1.1.14). Catalysed by 5-methyltetrahydropteroyltriglutamate--homocysteine methyltransferase: LJPFL01_4083.

Reaction sequence 4:
1) 5-Phospho-alpha-D-ribose 1-diphosphate => 1-(5-Phospho-D-ribosyl)-ATP. 1-(5-Phospho-D-ribosyl)-ATP + Diphosphate <=> ATP + 5-Phospho-alpha-D-ribose 1-diphosphate (R01071, EC 2.4.2.17). Catalysed by ATP phosphoribosyltransferase: LJPFL01_2694.
2) 1-(5-Phospho-D-ribosyl)-ATP => Phosphoribosyl-AMP. 1-(5-Phospho-D-ribosyl)-ATP + H2O <=> Phosphoribosyl-AMP + Diphosphate (R04035, EC 3.6.1.31). Catalysed by phosphoribosyl-AMP cyclohydrolase / phosphoribosyl-ATP pyrophosphohydrolase: LJPFL01_2701.
3) Phosphoribosyl-AMP => 5-(5-Phospho-D-ribosylaminoformimino)-1-(5-phosphoribosyl)-imidazole-4-carboxamide. Phosphoribosyl-AMP + H2O <=> 5-(5-Phospho-D-ribosylaminoformimino)-1-(5-phosphoribosyl)-imidazole-4-carboxamide (R04037, EC 3.5.4.19). Catalysed by phosphoribosyl-AMP cyclohydrolase / phosphoribosyl-ATP pyrophosphohydrolase: LJPFL01_2701.
4) 5-(5-Phospho-D-ribosylaminoformimino)-1-(5-phosphoribosyl)-imidazole-4-carboxamide <=> N-(5'-Phospho-D-1'-ribulosylformimino)-5-amino-1-(5''-phospho-D-ribosyl)-4-imidazolecarboxamide (R04640, EC 5.3.1.16). Catalysed by phosphoribosylformimino-5-aminoimidazole carboxamide ribotide isomerase: LJPFL01_2699.
5) N-(5'-Phospho-D-1'-ribulosylformimino)-5-amino-1-(5''-phospho-D-ribosyl)-4-imidazolecarboxamide => D-erythro-1-(Imidazol-4-yl)glycerol 3-phosphate. N-(5'-Phospho-D-1'-ribulosylformimino)-5-amino-1-(5''-phospho-D-ribosyl)-4-imidazolecarboxamide + L-Glutamine <=> D-erythro-1-(Imidazol-4-yl)glycerol 3-phosphate + 1-(5'-Phosphoribosyl)-5-amino-4-imidazolecarboxamide + L-Glutamate (R04558, EC 4.3.2.10). Catalysed by imidazole glycerol-phosphate synthase subunit HisF: LJPFL01_2700; imidazole glycerol-phosphate synthase subunit HisH: LJPFL01_2698.
6) D-erythro-1-(Imidazol-4-yl)glycerol 3-phosphate => 3-(Imidazol-4-yl)-2-oxopropyl phosphate. D-erythro-1-(Imidazol-4-yl)glycerol 3-phosphate <=> 3-(Imidazol-4-yl)-2-oxopropyl phosphate + H2O (R03457, EC 4.2.1.19). Catalysed by imidazoleglycerol-phosphate dehydratase / histidinol-phosphatase: LJPFL01_2697.
7) 3-(Imidazol-4-yl)-2-oxopropyl phosphate => L-Histidinol phosphate. L-Histidinol phosphate + 2-Oxoglutarate <=> 3-(Imidazol-4-yl)-2-oxopropyl phosphate + L-Glutamate (R03243, EC 2.6.1.9). Catalysed by histidinol-phosphate aminotransferase: LJPFL01_2696.
8) L-Histidinol phosphate => L-Histidinol. L-Histidinol phosphate + H2O <=> L-Histidinol + Orthophosphate (R03013, EC 3.1.3.15). Catalysed by imidazoleglycerol-phosphate dehydratase / histidinol-phosphatase: LJPFL01_2697.
9) L-Histidinol => L-Histidinal. L-Histidinol + NAD+ <=> L-Histidinal + NADH + H+ (R03012, EC 1.1.1.23). Catalysed by histidinol dehydrogenase: LJPFL01_2695.
10) L-Histidinal => L-Histidine. L-Histidinal + H2O + NAD+ <=> L-Histidine + NADH + H+ (R01163, EC 1.1.1.23). Catalysed by histidinol dehydrogenase: LJPFL01_2695.

Reaction sequence 5:
1) Phosphoenolpyruvate + D-Erythrose 4-phosphate => 2-Dehydro-3-deoxy-D-arabino-heptonate 7-phosphate. Phosphoenolpyruvate + D-Erythrose 4-phosphate + H2O <=> 2-Dehydro-3-deoxy-D-arabino-heptonate 7-phosphate + Orthophosphate (R01826, EC 2.5.1.54). Catalysed by 3-deoxy-7-phosphoheptulonate synthase: LJPFL01_1305, LJPFL01_1773, LJPFL01_3135.
2) 2-Dehydro-3-deoxy-D-arabino-heptonate 7-phosphate => 3-Dehydroquinate. 2-Dehydro-3-deoxy-D-arabino-heptonate 7-phosphate <=> 3-Dehydroquinate + Orthophosphate (R03083, EC 4.2.3.4). Catalysed by 3-dehydroquinate synthase: LJPFL01_3907.
3) 3-Dehydroquinate => 3-Dehydroshikimate. 3-Dehydroquinate <=> 3-Dehydroshikimate + H2O (R03084, EC 4.2.1.10). Catalysed by 3-dehydroquinate dehydratase II: LJPFL01_3797.
4) 3-Dehydroshikimate => Shikimate. Shikimate + NADP+ <=> 3-Dehydroshikimate + NADPH + H+ (R02413, EC 1.1.1.25). Catalysed by shikimate dehydrogenase: LJPFL01_3818.
5) Shikimate => Shikimate 3-phosphate. ATP + Shikimate <=> ADP + Shikimate 3-phosphate (R02412, EC 2.7.1.71). Catalysed by shikimate kinase: LJPFL01_0932, LJPFL01_3908.
6) Shikimate 3-phosphate => 5-O-(1-Carboxyvinyl)-3-phosphoshikimate. Phosphoenolpyruvate + Shikimate 3-phosphate <=> Orthophosphate + 5-O-(1-Carboxyvinyl)-3-phosphoshikimate (R03460, EC 2.5.1.19). Catalysed by 3-phosphoshikimate 1-carboxyvinyltransferase: LJPFL01_1467.
7) 5-O-(1-Carboxyvinyl)-3-phosphoshikimate => Chorismate. 5-O-(1-Carboxyvinyl)-3-phosphoshikimate <=> Chorismate + Orthophosphate (R01714, EC 4.2.3.5). Catalysed by chorismate synthase: LJPFL01_2952.

Reaction sequence 6:
1) Chorismate => Anthranilate. Chorismate + Ammonia <=> Anthranilate + Pyruvate + H2O (R00985, EC 4.1.3.27). Catalysed by anthranilate synthase component I: LJPFL01_2317; anthranilate synthase/phosphoribosyltransferase: LJPFL01_2318. Alternatively: Chorismate + L-Glutamine <=> Anthranilate + Pyruvate + L-Glutamate (R00986, EC 4.1.3.27). Catalysed by anthranilate synthase component I: LJPFL01_2317; anthranilate synthase/phosphoribosyltransferase: LJPFL01_2318.
2) Anthranilate => N-(5-Phospho-D-ribosyl)anthranilate. N-(5-Phospho-D-ribosyl)anthranilate + Diphosphate <=> Anthranilate + 5-Phospho-alpha-D-ribose 1-diphosphate (R01073, EC 2.4.2.18). Catalysed by anthranilate synthase/phosphoribosyltransferase: LJPFL01_2318.
3) N-(5-Phospho-D-ribosyl)anthranilate <=> 1-(2-Carboxyphenylamino)-1-deoxy-D-ribulose 5-phosphate (R03509, EC 5.3.1.24). Catalysed by indole-3-glycerol phosphate synthase / phosphoribosylanthranilate isomerase: LJPFL01_2319.
4) 1-(2-Carboxyphenylamino)-1-deoxy-D-ribulose 5-phosphate => Indoleglycerol phosphate. 1-(2-Carboxyphenylamino)-1-deoxy-D-ribulose 5-phosphate <=> Indoleglycerol phosphate + CO2 + H2O (R03508, EC 4.1.1.48). Catalysed by indole-3-glycerol phosphate synthase / phosphoribosylanthranilate isomerase: LJPFL01_2319.
5) Indoleglycerol phosphate => L-Tryptophan. L-Serine + Indoleglycerol phosphate <=> L-Tryptophan + D-Glyceraldehyde 3-phosphate + H2O (R02722, EC 4.2.1.20). Catalysed by tryptophan synthase alpha chain: LJPFL01_2321; tryptophan synthase beta chain: LJPFL01_2320.

Reaction sequence 7:
1) Glycerone phosphate <=> D-Glyceraldehyde 3-phosphate. D-Glyceraldehyde 3-phosphate <=> Glycerone phosphate (R01015, EC 5.3.1.1). Catalysed by triosephosphate isomerase (TIM): LJPFL01_4180.
2) D-Glyceraldehyde 3-phosphate <=> 3-Phospho-D-glyceroyl phosphate. D-Glyceraldehyde 3-phosphate + Orthophosphate + NAD+ <=> 3-Phospho-D-glyceroyl phosphate + NADH + H+ (R01061, EC 1.2.1.12). Catalysed by glyceraldehyde 3-phosphate dehydrogenase (phosphorylating): LJPFL01_1703, LJPFL01_2023, LJPFL01_2413.
3) 3-Phospho-D-glyceroyl phosphate <=> 3-Phospho-D-glycerate. ATP + 3-Phospho-D-glycerate <=> ADP + 3-Phospho-D-glyceroyl phosphate (R01512, EC 2.7.2.3). Catalysed by phosphoglycerate kinase: LJPFL01_3415.
4) 3-Phospho-D-glycerate <=> 2-Phospho-D-glycerate. 2-Phospho-D-glycerate <=> 3-Phospho-D-glycerate (R01518, EC 5.4.2.11, 5.4.2.12). Catalysed by 2,3-bisphosphoglycerate-dependent phosphoglycerate mutase: LJPFL01_1306; 2,3-bisphosphoglycerate-independent phosphoglycerate mutase: LJPFL01_0116; 2,3-bisphosphoglycerate-dependent phosphoglycerate mutase: LJPFL01_0634.
5) 2-Phospho-D-glycerate <=> Phosphoenolpyruvate. 2-Phospho-D-glycerate <=> Phosphoenolpyruvate + H2O (R00658, EC 4.2.1.11). Catalysed by enolase 1/2/3: LJPFL01_3293.
6) Phosphoenolpyruvate => Pyruvate. ATP + Pyruvate <=> ADP + Phosphoenolpyruvate (R00200, EC 2.7.1.40). Catalysed by pyruvate kinase: LJPFL01_1804, LJPFL01_2489.

Reaction sequence 8:
1) L-Glutamate => N-Acetyl-L-glutamate. Acetyl-CoA + L-Glutamate <=> CoA + N-Acetyl-L-glutamate (R00259, EC 2.3.1.1). Catalysed by amino-acid N-acetyltransferase: LJPFL01_3324.
2) N-Acetyl-L-glutamate => N-Acetyl-L-glutamate 5-phosphate. ATP + N-Acetyl-L-glutamate <=> ADP + N-Acetyl-L-glutamate 5-phosphate (R02649, EC 2.7.2.8). Catalysed by acetylglutamate kinase: LJPFL01_4147.
3) N-Acetyl-L-glutamate 5-phosphate => N-Acetyl-L-glutamate 5-semialdehyde. N-Acetyl-L-glutamate 5-semialdehyde + Orthophosphate + NADP+ <=> N-Acetyl-L-glutamate 5-phosphate + NADPH + H+ (R03443, EC 1.2.1.38). Catalysed by N-acetyl-gamma-glutamyl-phosphate reductase: LJPFL01_4148.
4) N-Acetyl-L-glutamate 5-semialdehyde => N-Acetylornithine. N-Acetylornithine + 2-Oxoglutarate <=> N-Acetyl-L-glutamate 5-semialdehyde + L-Glutamate (R02283, EC 2.6.1.11). Catalysed by acetylornithine/N-succinyldiaminopimelate aminotransferase: LJPFL01_3891.
5) N-Acetylornithine => L-Ornithine. N-Acetylornithine + H2O <=> Acetate + L-Ornithine (R00669, EC 3.5.1.16). Catalysed by acetylornithine deacetylase: LJPFL01_4149.

Reaction sequence 9 (genes listed for only part of it):
1) D-Fructose 6-phosphate + D-Glyceraldehyde 3-phosphate <=> D-Erythrose 4-phosphate + D-Xylulose 5-phosphate (R01067, EC 2.2.1.1). Catalysed by transketolase: LJPFL01_2915, LJPFL01_2916, LJPFL01_3002, LJPFL01_3417.
2) D-Erythrose 4-phosphate + D-Fructose 6-phosphate <=> Sedoheptulose 7-phosphate + D-Glyceraldehyde 3-phosphate. Sedoheptulose 7-phosphate + D-Glyceraldehyde 3-phosphate <=> D-Erythrose 4-phosphate + D-Fructose 6-phosphate (R08575, EC 2.2.1.2). Catalysed by transaldolase: LJPFL01_0648, LJPFL01_3001.
3) Sedoheptulose 7-phosphate + D-Glyceraldehyde 3-phosphate <=> D-Ribose 5-phosphate + D-Xylulose 5-phosphate (R01641, EC 2.2.1.1). Catalysed by transketolase: LJPFL01_2915, LJPFL01_2916, LJPFL01_3002, LJPFL01_3417.
4) D-Xylulose 5-phosphate <=> D-Ribulose 5-phosphate. D-Ribulose 5-phosphate <=> D-Xylulose 5-phosphate (R01529, EC 5.1.3.1). Catalysed by ribulose-phosphate 3-epimerase: LJPFL01_3904.
5) D-Ribulose 5-phosphate <=> D-Ribose 5-phosphate. Reaction R01056. No gene is listed for this step.

Reaction sequence 10:
1) 3-Phospho-D-glycerate <=> 3-Phosphonooxypyruvate. 3-Phospho-D-glycerate + NAD+ <=> 3-Phosphonooxypyruvate + NADH + H+ (R01513, EC 1.1.1.95). Catalysed by D-3-phosphoglycerate dehydrogenase / 2-oxoglutarate reductase: LJPFL01_3407.
2) 3-Phosphonooxypyruvate <=> O-Phospho-L-serine. O-Phospho-L-serine + 2-Oxoglutarate <=> 3-Phosphonooxypyruvate + L-Glutamate (R04173, EC 2.6.1.52). Catalysed by phosphoserine aminotransferase: LJPFL01_1466.
3) O-Phospho-L-serine => L-Serine. O-Phospho-L-serine + H2O <=> L-Serine + Orthophosphate (R00582, EC 3.1.3.3). Catalysed by phosphoserine phosphatase: LJPFL01_0625.

Reaction sequence 11:
1) Chorismate <=> Prephenate (R01715, EC 5.4.99.5). Catalysed by chorismate mutase / prephenate dehydratase: LJPFL01_3132; chorismate mutase / prephenate dehydrogenase: LJPFL01_3134.
2) Prephenate => Phenylpyruvate. Prephenate <=> Phenylpyruvate + H2O + CO2 (R01373, EC 4.2.1.51). Catalysed by chorismate mutase / prephenate dehydratase: LJPFL01_3132.
3) Phenylpyruvate => L-Phenylalanine. L-Phenylalanine + 2-Oxoglutarate <=> Phenylpyruvate + L-Glutamate (R00694, EC 2.6.1.1, 2.6.1.57, 2.6.1.9). Catalysed by aspartate aminotransferase: LJPFL01_1486; histidinol-phosphate aminotransferase: LJPFL01_2696; aromatic-amino-acid transaminase: LJPFL01_0258.

Reaction sequence 12:
1) Chorismate => Prephenate. Reaction R01715 (LJPFL01_3132, LJPFL01_3134), as in step 1 of reaction sequence 11.
2) Prephenate => 3-(4-Hydroxyphenyl)pyruvate. Prephenate + NAD+ <=> 3-(4-Hydroxyphenyl)pyruvate + CO2 + NADH + H+ (R01728, EC 1.3.1.12). Catalysed by chorismate mutase / prephenate dehydrogenase: LJPFL01_3134.
3) 3-(4-Hydroxyphenyl)pyruvate => L-Tyrosine. L-Tyrosine + 2-Oxoglutarate <=> 3-(4-Hydroxyphenyl)pyruvate + L-Glutamate (R00734, EC 2.6.1.1, 2.6.1.57, 2.6.1.9). Catalysed by aspartate aminotransferase: LJPFL01_1486; histidinol-phosphate aminotransferase: LJPFL01_2696; aromatic-amino-acid transaminase: LJPFL01_0258.

Reaction sequence 13:
1) Oxaloacetate + Acetyl-CoA => Citrate. Citrate + CoA <=> Acetyl-CoA + H2O + Oxaloacetate (R00351, EC 2.3.3.1). Catalysed by citrate synthase: LJPFL01_1277.
2) Citrate => Isocitrate. Citrate <=> cis-Aconitate + H2O (R01325, EC 4.2.1.3). Catalysed by aconitate hydratase: LJPFL01_2305; aconitate hydratase 2 / 2-methylisocitrate dehydratase: LJPFL01_0755. Then: Isocitrate <=> cis-Aconitate + H2O (R01900, EC 4.2.1.3). Catalysed by aconitate hydratase: LJPFL01_2305; aconitate hydratase 2 / 2-methylisocitrate dehydratase: LJPFL01_0755. Alternatively: Citrate <=> Isocitrate (R01324, EC 4.2.1.3). Catalysed by aconitate hydratase: LJPFL01_2305; aconitate hydratase 2 / 2-methylisocitrate dehydratase: LJPFL01_0755.
3) Isocitrate => 2-Oxoglutarate. Isocitrate + NADP+ <=> Oxalosuccinate + NADPH + H+ (R01899, EC 1.1.1.42). Catalysed by isocitrate dehydrogenase: LJPFL01_1673. Then: Oxalosuccinate <=> 2-Oxoglutarate + CO2 (R00268, EC 1.1.1.42). Catalysed by isocitrate dehydrogenase: LJPFL01_1673. Alternatively: Isocitrate + NADP+ <=> 2-Oxoglutarate + CO2 + NADPH + H+ (R00267, EC 1.1.1.42). Catalysed by isocitrate dehydrogenase: LJPFL01_1673.

Reaction sequence 14:
1) L-Glutamate => L-Glutamyl 5-phosphate. ATP + L-Glutamate <=> ADP + L-Glutamyl 5-phosphate (R00239, EC 2.7.2.11). Catalysed by glutamate 5-kinase: LJPFL01_0857.
2) L-Glutamyl 5-phosphate => L-Glutamate 5-semialdehyde. L-Glutamate 5-semialdehyde + Orthophosphate + NADP+ <=> L-Glutamyl 5-phosphate + NADPH + H+ (R03313, EC 1.2.1.41). Catalysed by glutamate-5-semialdehyde dehydrogenase: LJPFL01_0858.
3) L-Glutamate 5-semialdehyde => (S)-1-Pyrroline-5-carboxylate. L-Glutamate 5-semialdehyde <=> (S)-1-Pyrroline-5-carboxylate + H2O (R03314). Non-enzymatic.
4) (S)-1-Pyrroline-5-carboxylate => L-Proline. L-Proline + NADP+ <=> (S)-1-Pyrroline-5-carboxylate + NADPH + H+ (R01251, EC 1.5.1.2). Catalysed by pyrroline-5-carboxylate reductase: LJPFL01_0930.

Reaction sequence 15:
1) Carbamoyl phosphate + L-Ornithine => L-Citrulline. Carbamoyl phosphate + L-Ornithine <=> Orthophosphate + L-Citrulline (R01398, EC 2.1.3.3). Catalysed by ornithine carbamoyltransferase: LJPFL01_0500, LJPFL01_0509.
2) L-Citrulline + L-Aspartate => N-(L-Arginino)succinate. ATP + L-Citrulline + L-Aspartate <=> AMP + Diphosphate + N-(L-Arginino)succinate (R01954, EC 6.3.4.5). Catalysed by argininosuccinate synthase: LJPFL01_3711.
3) N-(L-Arginino)succinate => L-Arginine + Fumarate. N-(L-Arginino)succinate <=> Fumarate + L-Arginine (R01086, EC 4.3.2.1). Catalysed by argininosuccinate lyase: LJPFL01_4146.

Reaction sequence 16:
1) L-Serine => O-Acetyl-L-serine. L-Serine + Acetyl-CoA <=> O-Acetyl-L-serine + CoA (R00586, EC 2.3.1.30). Catalysed by serine O-acetyltransferase: LJPFL01_0121.
2) O-Acetyl-L-serine + Hydrogen sulfide => L-Cysteine. O-Acetyl-L-serine + Hydrogen sulfide <=> L-Cysteine + Acetate (R00897, EC 2.5.1.47). Catalysed by cysteine synthase: LJPFL01_0999, LJPFL01_2984.

Reaction sequence 17:
1) L-Serine + L-Homocysteine => L-Cystathionine. L-Serine + L-Homocysteine <=> L-Cystathionine + H2O (R01290, EC 4.2.1.22). Catalysed by cystathionine beta-synthase: LJPFL01_1807.
2) L-Cystathionine => L-Cysteine. L-Cystathionine + H2O <=> L-Cysteine + Ammonia + 2-Oxobutanoate (R01001, EC 4.4.1.1). Catalysed by cystathionine gamma-lyase: LJPFL01_1806.

Reaction sequence 18 (genes listed for only part of it):
1) L-Methionine => S-Adenosyl-L-methionine. Orthophosphate + Diphosphate + S-Adenosyl-L-methionine <=> ATP + L-Methionine + H2O (R00177, EC 2.5.1.6). Catalysed by S-adenosylmethionine synthetase: LJPFL01_3423.
2) S-Adenosyl-L-methionine => S-Adenosyl-L-homocysteine. Reaction R10404. No gene is listed for this step.
3) S-Adenosyl-L-homocysteine => S-Ribosyl-L-homocysteine. S-Adenosyl-L-homocysteine + H2O <=> S-Ribosyl-L-homocysteine + Adenine (R00194, EC 3.2.2.9). Catalysed by adenosylhomocysteine nucleosidase: LJPFL01_0788.
4) S-Ribosyl-L-homocysteine => L-Homocysteine. S-Ribosyl-L-homocysteine <=> (S)-4,5-Dihydroxypentane-2,3-dione + L-Homocysteine (R01291, EC 4.4.1.21). Catalysed by S-ribosylhomocysteine lyase: LJPFL01_3209.
5) L-Homocysteine => L-Cystathionine. Reaction R10305. No gene is listed for this step.
6) L-Cystathionine => L-Cysteine. Reaction R01001 (LJPFL01_1806), as in step 2 of reaction sequence 17.

Reaction sequence 19 (genes listed for only part of it):
1) Pyruvate => (R)-2-Methylmalate. Reaction R07399. No gene is listed for this step.
2) (R)-2-Methylmalate => 2-Methylmaleate. (R)-2-Methylmalate <=> 2-Methylmaleate + H2O (R03896, EC 4.2.1.35). Catalysed by 3-isopropylmalate/(R)-2-methylmalate dehydratase large subunit: LJPFL01_0710; 3-isopropylmalate/(R)-2-methylmalate dehydratase small subunit: LJPFL01_0709.
3) 2-Methylmaleate => D-erythro-3-Methylmalate. 2-Methylmaleate + H2O <=> D-erythro-3-Methylmalate (R03898, EC 4.2.1.35). Catalysed by 3-isopropylmalate/(R)-2-methylmalate dehydratase large subunit: LJPFL01_0710; 3-isopropylmalate/(R)-2-methylmalate dehydratase small subunit: LJPFL01_0709.
4) D-erythro-3-Methylmalate => 2-Oxobutanoate. 2-Oxobutanoate + CO2 + NADH + H+ <=> D-erythro-3-Methylmalate + NAD+ (R00994, EC 1.1.1.85). Catalysed by 3-isopropylmalate dehydrogenase: LJPFL01_0711.

Reaction sequence 20 (genes listed for only part of it):
1) D-Ribulose 5-phosphate + Formaldehyde <=> D-arabino-Hex-3-ulose 6-phosphate. Reaction R05338. No gene is listed for this step.
2) D-arabino-Hex-3-ulose 6-phosphate <=> D-Fructose 6-phosphate. Reaction R05339. No gene is listed for this step.
3) D-Fructose 6-phosphate <=> D-Fructose 1,6-bisphosphate. ATP + D-Fructose 6-phosphate <=> ADP + D-Fructose 1,6-bisphosphate (R00756, EC 2.7.1.11). Catalysed by 6-phosphofructokinase 1: LJPFL01_4185; 6-phosphofructokinase 2: LJPFL01_1751.
4) D-Fructose 1,6-bisphosphate <=> D-Glyceraldehyde 3-phosphate. D-Fructose 1,6-bisphosphate <=> Glycerone phosphate + D-Glyceraldehyde 3-phosphate (R01068, EC 4.1.2.13). Catalysed by fructose-bisphosphate aldolase, class II: LJPFL01_0338, LJPFL01_3414; fructose-bisphosphate aldolase, class I: LJPFL01_2766.

Further reactions:
N-Acetyl-L-citrulline => L-Citrulline. N-Acetyl-L-citrulline + H2O <=> Acetate + L-Citrulline (R09107, EC 3.5.1.16). Catalysed by acetylornithine deacetylase: LJPFL01_4149.
L-Threonine => 2-Oxobutanoate. L-Threonine <=> 2-Oxobutanoate + Ammonia (R00996, EC 4.3.1.19). Catalysed by threonine dehydratase: LJPFL01_3667, LJPFL01_4130.
O-Phospho-L-homoserine => L-Threonine. O-Phospho-L-homoserine + H2O <=> L-Threonine + Orthophosphate (R01466, EC 4.2.3.1). Catalysed by threonine synthase: LJPFL01_0644.
Prephenate => L-Arogenate. Oxaloacetate + L-Arogenate <=> L-Aspartate + Prephenate (R01731, EC 2.6.1.57). Catalysed by aromatic-amino-acid transaminase: LJPFL01_0258.
L-Arogenate => L-Phenylalanine. L-Arogenate <=> L-Phenylalanine + H2O + CO2 (R00691, EC 4.2.1.51). Catalysed by chorismate mutase / prephenate dehydratase: LJPFL01_3132.
D-Ribose 5-phosphate => 5-Phospho-alpha-D-ribose 1-diphosphate. ATP + D-Ribose 5-phosphate <=> AMP + 5-Phospho-alpha-D-ribose 1-diphosphate (R01049, EC 2.7.6.1). Catalysed by ribose-phosphate pyrophosphokinase: LJPFL01_2377.
L-Aspartate 4-semialdehyde => L-2,4-Diaminobutanoate. L-Glutamate + L-Aspartate 4-semialdehyde <=> 2-Oxoglutarate + L-2,4-Diaminobutanoate (R06977, EC 2.6.1.76). Catalysed by diaminobutyrate-2-oxoglutarate transaminase: LJPFL01_2779.
3-Methyl-2-oxobutanoic acid => alpha-Isopropylmalate. alpha-Isopropylmalate + CoA <=> Acetyl-CoA + 3-Methyl-2-oxobutanoic acid + H2O (R01213, EC 2.3.3.13). Catalysed by 2-isopropylmalate synthase: LJPFL01_0712, LJPFL01_3207.
alpha-Isopropylmalate => (2R,3S)-3-Isopropylmalate. (2R,3S)-3-Isopropylmalate <=> alpha-Isopropylmalate (R10170, EC 4.2.1.33). Catalysed by 3-isopropylmalate/(R)-2-methylmalate dehydratase large subunit: LJPFL01_0710; 3-isopropylmalate/(R)-2-methylmalate dehydratase small subunit: LJPFL01_0709.
(2R,3S)-3-Isopropylmalate => 4-Methyl-2-oxopentanoate. (2R,3S)-3-Isopropylmalate + NAD+ <=> 4-Methyl-2-oxopentanoate + CO2 + NADH + H+ (R10052, EC 1.1.1.85). Catalysed by 3-isopropylmalate dehydrogenase: LJPFL01_0711.
L-Aspartate <=> Oxaloacetate. L-Aspartate + 2-Oxoglutarate <=> Oxaloacetate + L-Glutamate (R00355, EC 2.6.1.1). Catalysed by aspartate aminotransferase: LJPFL01_1486.
L-Aspartate => L-Asparagine. ATP + L-Aspartate + Ammonia <=> AMP + Diphosphate + L-Asparagine (R00483, EC 6.3.1.1). Catalysed by aspartate--ammonia ligase: LJPFL01_4253.
L-Aspartate => L-Asparagine. ATP + L-Aspartate + L-Glutamine + H2O <=> AMP + Diphosphate + L-Asparagine + L-Glutamate (R00578, EC 6.3.5.4). Catalysed by asparagine synthase (glutamine-hydrolysing): LJPFL01_1243.
L-Glutamate => L-Glutamine. ATP + L-Glutamate + Ammonia <=> ADP + Orthophosphate + L-Glutamine (R00253, EC 6.3.1.2). Catalysed by glutamine synthetase: LJPFL01_4229.
L-Glutamine => L-Glutamate. 2 L-Glutamate + NADP+ <=> L-Glutamine + 2-Oxoglutarate + NADPH + H+ (R00114, EC 1.4.1.13). Catalysed by glutamate synthase (NADPH) large chain: LJPFL01_3760; glutamate synthase (NADPH) small chain: LJPFL01_3761.
L-Threonine <=> Glycine. L-Threonine <=> Glycine + Acetaldehyde (R00751, EC 4.1.2.48). Catalysed by threonine aldolase: LJPFL01_1432.
Glycine <=> L-Serine. 5,10-Methylenetetrahydrofolate + Glycine + H2O <=> Tetrahydrofolate + L-Serine (R00945, EC 2.1.2.1). Catalysed by glycine hydroxymethyltransferase: LJPFL01_3090.
L-Serine => Pyruvate. L-Serine <=> Pyruvate + Ammonia (R00220, EC 4.3.1.17, 4.3.1.19). Catalysed by L-serine dehydratase: LJPFL01_2446, LJPFL01_3312; threonine dehydratase: LJPFL01_3667, LJPFL01_4130.
2-Oxoglutarate <=> L-Glutamate. L-Alanine + 2-Oxoglutarate <=> Pyruvate + L-Glutamate (R00258, EC 2.6.1.2). Catalysed by alanine-synthesizing transaminase: LJPFL01_2906.
(S)-1-Pyrroline-5-carboxylate => L-Proline. L-Proline + NAD+ <=> (S)-1-Pyrroline-5-carboxylate + NADH + H+ (R01248, EC 1.5.1.2). Catalysed by pyrroline-5-carboxylate reductase: LJPFL01_0930.
O-Phospho-L-serine => L-Cysteine. O-Phospho-L-serine + Hydrogen sulfide <=> L-Cysteine + Orthophosphate (R07274, EC 2.5.1.47). Catalysed by cysteine synthase: LJPFL01_0999, LJPFL01_2984.
O-Acetyl-L-serine => S-Sulfo-L-cysteine. O-Acetyl-L-serine + Thiosulfate <=> S-Sulfo-L-cysteine + Acetate (R03132, EC 2.5.1.144). Catalysed by S-sulfo-L-cysteine synthase (O-acetyl-L-serine-dependent): LJPFL01_2989.
L-Histidinol => L-Histidine. L-Histidinol + 2 NAD+ + H2O <=> L-Histidine + 2 NADH + 2 H+ (R01158, EC 1.1.1.23). Catalysed by histidinol dehydrogenase: LJPFL01_2695.
L-Leucine <=> 4-Methyl-2-oxopentanoate. L-Leucine + 2-Oxoglutarate <=> 4-Methyl-2-oxopentanoate + L-Glutamate (R01090, EC 2.6.1.42). Catalysed by branched-chain amino acid aminotransferase: LJPFL01_4132.

This pathway is Biosynthesis of amino acids - Lelliottia jeotgali.
KEGG pathway lef01230
Class: Pathway map

This map presents a modular architecture of the biosynthesis pathways of twenty amino acids, which may be viewed as consisting of the core part and its extensions. The core part is the KEGG module for conversion of three-carbon compounds from glyceraldehyde-3P to pyruvate, together with the pathways around serine and glycine. This KEGG module is the most conserved one in the KEGG MODULE database and is found in almost all the completely sequenced genomes. The extensions are the pathways containing the reaction modules RM001, RM033, RM032, and RM002 for biosynthesis of branched-chain amino acids (left) and basic amino acids (bottom), and the pathways for biosynthesis of histidine and aromatic amino acids (top right). It is interesting to note that the so-called essential amino acids that cannot be synthesized in human and other organisms generally appear in these extensions. Furthermore, the bottom extension of basic amino acids appears to be most divergent containing multiple pathways for lysine biosynthesis and multiple gene sets for arginine biosynthesis.

Modules complete in this genome:
Valine/isoleucine biosynthesis, pyruvate => valine / 2-oxobutanoate => isoleucine (M00019)
Serine biosynthesis, glycerate-3P => serine (M00020)
Cysteine biosynthesis, serine => cysteine (M00021)
Shikimate pathway, phosphoenolpyruvate + erythrose-4P => chorismate (M00022)
Tryptophan biosynthesis, chorismate => tryptophan (M00023)
Phenylalanine biosynthesis, chorismate => phenylpyruvate => phenylalanine (M00024)
Tyrosine biosynthesis, chorismate => HPP => tyrosine (M00025)
Histidine biosynthesis, PRPP => histidine (M00026)
Ornithine biosynthesis, glutamate => ornithine (M00028)
Cysteine biosynthesis, homocysteine + serine => cysteine (M00338)
Citrate cycle, first carbon oxidation, oxaloacetate => 2-oxoglutarate (M00010)
Glycolysis, core module involving three-carbon compounds (M00002)
PRPP biosynthesis, ribose-5P => PRPP (M00005)
Pentose phosphate pathway, non-oxidative phase, fructose-6P => ribose-5P (M00007)
Proline biosynthesis, glutamate => proline (M00015)
Lysine biosynthesis, succinyl-DAP pathway, aspartate => lysine (M00016)
Methionine biosynthesis, aspartate => homoserine => methionine (M00017)
Threonine biosynthesis, aspartate => homoserine => threonine (M00018)
Isoleucine biosynthesis, threonine => 2-oxobutanoate => isoleucine (M00570)
Leucine biosynthesis, 2-oxoisovalerate => 2-oxoisocaproate (M00432)
Arginine biosynthesis, ornithine => arginine (M00844)
